# Peptidoglycan biosynthesis - Corynebacterium diphtheriae 241
KEGG pathway cdp00550
Organism: Corynebacterium diphtheriae 241 (Prokaryotes > Bacteria > Actinomycetota > Corynebacterium)
The steps and any description are KEGG's general ones. This genome's genes are matched to them by orthology.
Class: Metabolism > Glycan biosynthesis and metabolism

Peptidoglycan is a macromolecule made of long aminosugar strands cross-linked by short peptides. It forms the cell wall in bacteria surrounding the cytoplasmic membrane. The glycan strands are typically comprised of repeating N-acetylglucosamine (GlcNAc) and N-acetylmuramic acid (MurNAc) disaccharides. Each MurNAc is linked to a peptide of three to five amino acid residues. Disaccharide subunits are first assembled on the cytoplasmic side of the bacterial membrane on a polyisoprenoid anchor (lipid I and II). Polymerization of disaccharide subunits by transglycosylases and cross-linking of glycan strands by transpeptidases occur on the other side of the membrane. Bacterial cell wall biosynthesis inhibitors form a major class of antibiotics.

## Reactions
* UDP-N-acetyl-alpha-D-glucosamine => UDP-N-acetyl-3-(1-carboxyvinyl)-D-glucosamine. Phosphoenolpyruvate + UDP-N-acetyl-alpha-D-glucosamine <=> UDP-N-acetyl-3-(1-carboxyvinyl)-D-glucosamine + Orthophosphate (R00660, EC 2.5.1.7). Catalysed by UDP-N-acetylglucosamine 1-carboxyvinyltransferase: murA (CD241_1795).
* UDP-N-acetyl-3-(1-carboxyvinyl)-D-glucosamine => UDP-N-acetylmuramate. UDP-N-acetylmuramate + NAD+ <=> UDP-N-acetyl-3-(1-carboxyvinyl)-D-glucosamine + NADH + H+ (R03191, EC 1.3.1.98). Catalysed by UDP-N-acetylmuramate dehydrogenase: murB (CD241_0323).
* UDP-N-acetylmuramate => UDP-N-acetylmuramoyl-L-alanine. ATP + UDP-N-acetylmuramate + L-Alanine <=> ADP + Orthophosphate + UDP-N-acetylmuramoyl-L-alanine (R03193, EC 6.3.2.8). Catalysed by UDP-N-acetylmuramate--alanine ligase: murC (CD241_1533).
* UDP-N-acetylmuramoyl-L-alanine => UDP-N-acetylmuramoyl-L-alanyl-D-glutamate. ATP + UDP-N-acetylmuramoyl-L-alanine + D-Glutamate <=> ADP + Orthophosphate + UDP-N-acetylmuramoyl-L-alanyl-D-glutamate (R02783, EC 6.3.2.9). Catalysed by UDP-N-acetylmuramoylalanine--D-glutamate ligase: murD (CD241_1536).
* UDP-N-acetylmuramoyl-L-alanyl-gamma-D-glutamyl-L-lysine + D-Alanyl-D-alanine => UDPMurNAc(oyl-L-Ala-D-gamma-Glu-L-Lys-D-Ala-D-Ala). ATP + UDP-N-acetylmuramoyl-L-alanyl-gamma-D-glutamyl-L-lysine + D-Alanyl-D-alanine <=> ADP + Orthophosphate + UDPMurNAc(oyl-L-Ala-D-gamma-Glu-L-Lys-D-Ala-D-Ala) (R04573, EC 6.3.2.10). Catalysed by UDP-N-acetylmuramoyl-tripeptide--D-alanyl-D-alanine ligase: murF (CD241_1538).
* UDPMurNAc(oyl-L-Ala-D-gamma-Glu-L-Lys-D-Ala-D-Ala) + di-trans,poly-cis-Undecaprenyl phosphate => MurAc(oyl-L-Ala-D-gamma-Glu-L-Lys-D-Ala-D-Ala)-diphospho-undecaprenol. UDPMurNAc(oyl-L-Ala-D-gamma-Glu-L-Lys-D-Ala-D-Ala) + di-trans,poly-cis-Undecaprenyl phosphate <=> UMP + MurAc(oyl-L-Ala-D-gamma-Glu-L-Lys-D-Ala-D-Ala)-diphospho-undecaprenol (R05629, EC 2.7.8.13). Catalysed by phospho-N-acetylmuramoyl-pentapeptide-transferase: mraY (CD241_1537).
* MurAc(oyl-L-Ala-D-gamma-Glu-L-Lys-D-Ala-D-Ala)-diphospho-undecaprenol => Undecaprenyl-diphospho-N-acetylmuramoyl-(N-acetylglucosamine)-L-alanyl-gamma-D-glutamyl-L-lysyl-D-alanyl-D-alanine. MurAc(oyl-L-Ala-D-gamma-Glu-L-Lys-D-Ala-D-Ala)-diphospho-undecaprenol + UDP-N-acetyl-alpha-D-glucosamine <=> Undecaprenyl-diphospho-N-acetylmuramoyl-(N-acetylglucosamine)-L-alanyl-gamma-D-glutamyl-L-lysyl-D-alanyl-D-alanine + UDP (R05662, EC 2.4.1.227). Catalysed by UDP-N-acetylglucosamine--N-acetylmuramyl-(pentapeptide) pyrophosphoryl-undecaprenol N-acetylglucosamine transferase: murG (CD241_1534).
* Undecaprenyl-diphospho-N-acetylmuramoyl-(N-acetylglucosamine)-L-alanyl-gamma-D-glutamyl-L-lysyl-D-alanyl-D-alanine => Undecaprenyl-diphospho-N-acetylmuramoyl-(N-acetylglucosamine)-L-alanyl-D-isoglutaminyl-L-lysyl-D-alanyl-D-alanine. ATP + Undecaprenyl-diphospho-N-acetylmuramoyl-(N-acetylglucosamine)-L-alanyl-gamma-D-glutamyl-L-lysyl-D-alanyl-D-alanine + Ammonia <=> ADP + Orthophosphate + Undecaprenyl-diphospho-N-acetylmuramoyl-(N-acetylglucosamine)-L-alanyl-D-isoglutaminyl-L-lysyl-D-alanyl-D-alanine (R05030, EC 6.3.5.13). Catalysed by lipid II isoglutaminyl synthase (glutamine-hydrolysing): CD241_0216; lipid II isoglutaminyl synthase (glutamine-hydrolysing): CD241_0217.
* UDP-N-acetylmuramoyl-L-alanyl-D-glutamate => UDP-N-acetylmuramoyl-L-alanyl-gamma-D-glutamyl-meso-2,6-diaminopimelate. ATP + UDP-N-acetylmuramoyl-L-alanyl-D-glutamate + meso-2,6-Diaminoheptanedioate <=> ADP + Orthophosphate + UDP-N-acetylmuramoyl-L-alanyl-gamma-D-glutamyl-meso-2,6-diaminopimelate (R02788, EC 6.3.2.13). Catalysed by UDP-N-acetylmuramoyl-L-alanyl-D-glutamate--2,6-diaminopimelate ligase: murE (CD241_1539).
* UDP-N-acetylmuramoyl-L-alanyl-gamma-D-glutamyl-meso-2,6-diaminopimelate + D-Alanyl-D-alanine => UDP-N-acetylmuramoyl-L-alanyl-D-glutamyl-6-carboxy-L-lysyl-D-alanyl-D-alanine. ATP + UDP-N-acetylmuramoyl-L-alanyl-gamma-D-glutamyl-meso-2,6-diaminopimelate + D-Alanyl-D-alanine <=> ADP + Orthophosphate + UDP-N-acetylmuramoyl-L-alanyl-D-glutamyl-6-carboxy-L-lysyl-D-alanyl-D-alanine (R04617, EC 6.3.2.10). Catalysed by UDP-N-acetylmuramoyl-tripeptide--D-alanyl-D-alanine ligase: murF.
* UDP-N-acetylmuramoyl-L-alanyl-D-glutamyl-6-carboxy-L-lysyl-D-alanyl-D-alanine + di-trans,poly-cis-Undecaprenyl phosphate => Undecaprenyl-diphospho-N-acetylmuramoyl-L-alanyl-D-glutamyl-meso-2,6-diaminopimeloyl-D-alanyl-D-alanine. UDP-N-acetylmuramoyl-L-alanyl-D-glutamyl-6-carboxy-L-lysyl-D-alanyl-D-alanine + di-trans,poly-cis-Undecaprenyl phosphate <=> UMP + Undecaprenyl-diphospho-N-acetylmuramoyl-L-alanyl-D-glutamyl-meso-2,6-diaminopimeloyl-D-alanyl-D-alanine (R05630, EC 2.7.8.13). Catalysed by phospho-N-acetylmuramoyl-pentapeptide-transferase: mraY.
* Undecaprenyl-diphospho-N-acetylmuramoyl-L-alanyl-D-glutamyl-meso-2,6-diaminopimeloyl-D-alanyl-D-alanine => Undecaprenyl-diphospho-N-acetylmuramoyl-(N-acetylglucosamine)-L-alanyl-D-glutamyl-meso-2,6-diaminopimeloyl-D-alanyl-D-alanine. Undecaprenyl-diphospho-N-acetylmuramoyl-L-alanyl-D-glutamyl-meso-2,6-diaminopimeloyl-D-alanyl-D-alanine + UDP-N-acetyl-alpha-D-glucosamine <=> Undecaprenyl-diphospho-N-acetylmuramoyl-(N-acetylglucosamine)-L-alanyl-D-glutamyl-meso-2,6-diaminopimeloyl-D-alanyl-D-alanine + UDP (R05032, EC 2.4.1.227). Catalysed by UDP-N-acetylglucosamine--N-acetylmuramyl-(pentapeptide) pyrophosphoryl-undecaprenol N-acetylglucosamine transferase: murG.
* UDP-N-acetyl-3-(1-carboxyvinyl)-D-glucosamine => UDP-N-acetylmuramate. UDP-N-acetylmuramate + NADP+ <=> UDP-N-acetyl-3-(1-carboxyvinyl)-D-glucosamine + NADPH + H+ (R03192, EC 1.3.1.98). Catalysed by UDP-N-acetylmuramate dehydrogenase: murB.
* D-Alanine <=> D-Alanyl-D-alanine. ATP + 2 D-Alanine <=> ADP + Orthophosphate + D-Alanyl-D-alanine (R01150, EC 6.3.2.4). Catalysed by D-alanine-D-alanine ligase: ddl (CD241_1042).
* trans,trans-Farnesyl diphosphate => di-trans,poly-cis-Undecaprenyl diphosphate. trans,trans-Farnesyl diphosphate + 8 Isopentenyl diphosphate <=> di-trans,poly-cis-Undecaprenyl diphosphate + 8 Diphosphate (R06447, EC 2.5.1.31). Catalysed by undecaprenyl diphosphate synthase: CD241_1644.
* di-trans,poly-cis-Undecaprenyl diphosphate => di-trans,poly-cis-Undecaprenyl phosphate. di-trans,poly-cis-Undecaprenyl diphosphate + H2O <=> di-trans,poly-cis-Undecaprenyl phosphate + Orthophosphate (R05627, EC 3.6.1.27). Catalysed by undecaprenyl-diphosphatase: CD241_1192.

## Other genes on the map
* ftsW1 (CD241_0046): cell division protein [K03588; EC 2.4.99.28]
* ftsW2 (CD241_1535): cell division protein [K03588; EC 2.4.99.28]
* pbp2C (CD241_1540): putative penicillin-binding protein 2 [K03587; EC 3.4.16.4]
* pbp2A (CD241_0045): putative secreted penicillin-binding protein 2 [K05364]
* dac (CD241_0576): D-alanyl-D-alanine carboxypeptidase [K07258; EC 3.4.16.4]
* CD241_1900: putative D-Ala D-Ala carboxypeptidase [K07259; EC 3.4.16.4, 3.4.21.-]

## Compounds on the reference map, across all species
UDP-N-acetyl-alpha-D-glucosamine; D-Alanine; trans,trans-Farnesyl diphosphate; UDP-N-acetylmuramoyl-L-alanyl-D-glutamate; D-Alanyl-D-alanine; UDP-N-acetylmuramate; UDP-N-acetylmuramoyl-L-alanine; di-trans,poly-cis-Undecaprenyl diphosphate; UDP-N-acetyl-3-(1-carboxyvinyl)-D-glucosamine; UDPMurNAc(oyl-L-Ala-D-gamma-Glu-L-Lys-D-Ala-D-Ala); MurAc(oyl-L-Ala-D-gamma-Glu-L-Lys-D-Ala-D-Ala)-diphospho-undecaprenol; UDP-N-acetylmuramoyl-L-alanyl-gamma-D-glutamyl-meso-2,6-diaminopimelate; UDP-N-acetylmuramoyl-L-alanyl-D-glutamyl-6-carboxy-L-lysyl-D-alanyl-D-alanine; UDP-N-acetylmuramoyl-L-alanyl-gamma-D-glutamyl-L-lysine; Undecaprenyl-diphospho-N-acetylmuramoyl-(N-acetylglucosamine)-L-alanyl-gamma-D-glutamyl-L-lysyl-D-alanyl-D-alanine; Undecaprenyl-diphospho-N-acetylmuramoyl-(N-acetylglucosamine)-L-alanyl-D-isoglutaminyl-L-lysyl-D-alanyl-D-alanine; Undecaprenyl-diphospho-N-acetylmuramoyl-(N-acetylglucosamine)-L-alanyl-D-isoglutaminyl-L-lysyl-(glycyl)5-D-alanyl-D-alanine; Crosslinked peptidoglycan; Undecaprenyl-diphospho-N-acetylmuramoyl-L-alanyl-D-glutamyl-meso-2,6-diaminopimeloyl-D-alanyl-D-alanine; Undecaprenyl-diphospho-N-acetylmuramoyl-(N-acetylglucosamine)-L-alanyl-D-glutamyl-meso-2,6-diaminopimeloyl-D-alanyl-D-alanine; Undecaprenyl-diphospho-N-acetylmuramoyl-(N-acetylglucosamine)-L-alanyl-D-isoglutaminyl-L-lysyl-(glycyl)-D-alanyl-D-alanine; Undecaprenyl-diphospho-N-acetylmuramoyl-(N-acetylglucosamine)-L-alanyl-D-isoglutaminyl-L-lysyl-(glycyl)3-D-alanyl-D-alanine; Undecaprenyl-diphospho-N-acetylmuramoyl-(N-acetylglucosamine)-L-alanyl-gamma-D-glutamyl-L-lysyl-(L-alanyl-L-alanyl)-D-alanyl-D-alanine; Undecaprenyl-diphospho-N-acetylmuramoyl-(N-acetylglucosamine)-L-alanyl-gamma-D-glutamyl-L-lysyl-(L-alanyl)-D-alanyl-D-alanine; di-trans,poly-cis-Undecaprenyl phosphate; di-trans,poly-cis-Undecaprenol; UDP-N-acetyl-alpha-D-muramoyl-L-alanyl-L-glutamate

## Related pathways
* D-Amino acid metabolism; Amino sugar and nucleotide sugar metabolism; Terpenoid backbone biosynthesis
